reference_database_500 (csiro/PLUM): Transport, Mitochondrial
Organism: Pseudomonas aeruginosa PAO1
7 reactions.
The model file names no subsystems; reactions are grouped by the subsystem or pathway that their identifiers have in BiGG, VMH, KEGG or MetaCyc, so a group may be only a fragment of its pathway.

1. ADP/ATP transporter, mitochondrial (ATPtm), EC 2.7.4.6
   ATP C10H12N5O13P3 [mitochondrion] + ADP [cytosol] => ADP C10H12N5O10P2 [mitochondrion] + ATP [cytosol]
   Rhea http://identifiers.org/rhea/34999, http://identifiers.org/rhea/35000

2. Transport reaction (thr_mt)
   L-Threonine [cytosol] => L-Threonine [mitochondrion]
   Rhea http://identifiers.org/rhea/35019, http://identifiers.org/rhea/35020

3. DADP transport via ADP antiport (DNDPt12m)
   DADP C10H12N5O9P2 [cytosol] + ADP C10H12N5O10P2 [mitochondrion] => DADP C10H12N5O9P2 [mitochondrion] + ADP [cytosol]

4. HMR 0166 (HMR_0166)
   Pentanoyl Coenzyme A [cytosol] => Pentanoyl Coenzyme A [mitochondrion]

5. Calcitroic acid transport from mitochondria (CCA_D3tm)
   Calcitroic acid (D3) [mitochondrion] => Calcitroic acid (D3) [cytosol]

6. DATP transport via dTDP antiport (DNDPt5m)
   DTDP C10H13N2O11P2 [mitochondrion] + dATP [cytosol] => DATP C10H12N5O12P3 [mitochondrion] + DTDP C10H13N2O11P2 [cytosol]

7. Aspartatetransport,mitochondrion (ASPt3m)
   L-Aspartate [cytosol] => L-Aspartate [mitochondrion]